Glycolysis / Gluconeogenesis in Polynucleobacter necessarius subsp. necessarius (strain STIR1)
Subsystem of Path2Models BMID000000140517, a genome-scale metabolic model of Polynucleobacter necessarius subsp. necessarius (strain STIR1). It holds 25 reactions and 22 genes.
The model assigns no subsystems; reactions are grouped by the KEGG pathway of their KEGG reaction, so a group may be only a fragment of its pathway. Arrows are two-way because the pipeline did not curate directions.

1. D-fructose-1,6-bisphosphate D-glyceraldehyde-3-phosphate-lyase (glycerone-phosphate-forming) (MNXR2184_i), EC 4.1.2.13
   D-fructofuranose 1,6-bisphosphate(4-) ⇌ D-glyceraldehyde 3-phosphate + glycerone phosphate  (intracellular)
   Genes: Pnec_1530

2. D-glyceraldehyde-3-phosphate:NAD+ oxidoreductase (phosphorylating) (MNXR2549_i), EC 1.2.1.12, 1.2.1.13, 1.2.1.59
   H(+) + NADH(2-) + 3-phosphonato-D-glyceroyl phosphate(4-) ⇌ D-glyceraldehyde 3-phosphate + NAD(+) + phosphate  (intracellular)
   Genes: Pnec_0250

3. D-glyceraldehyde-3-phosphate aldose-ketose-isomerase (MNXR5115_i), EC 5.3.1.1
   glycerone phosphate ⇌ D-glyceraldehyde 3-phosphate  (intracellular)
   Genes: Pnec_0819

4. D-glyceraldehyde-3-phosphate:NADP+ oxidoreductase (phosphorylating) (MNXR2550_i), EC 1.2.1.13, 1.2.1.59
   H(+) + 3-phosphonato-D-glyceroyl phosphate(4-) + NADPH ⇌ NADP(+) + D-glyceraldehyde 3-phosphate + phosphate  (intracellular)
   Genes: Pnec_0250

5. enzyme N6-(dihydrolipoyl)lysine:NAD+ oxidoreductase (MNXR60456_i), EC 1.8.1.4
   H(+) + NADH(2-) + Enzyme N6-(lipoyl)lysine ⇌ dihydrolipoylprotein + NAD(+)  (intracellular)
   Genes: Pnec_0996 or Pnec_1086 or Pnec_0997 or Pnec_0998 or Pnec_1087 or Pnec_1088

6. acetyl-CoA:enzyme N6-(dihydrolipoyl)lysine S-acetyltransferase (MNXR15075_i), EC 2.3.1.12
   dihydrolipoylprotein + acetyl-CoA(4-) ⇌ CoA + [Dihydrolipoyllysine-residue acetyltransferase] S-acetyldihydrolipoyllysine  (intracellular)
   Genes: Pnec_1087 or Pnec_0996 or Pnec_1086 or Pnec_1088

7. R03270 (MNXR59470_i), EC 1.2.4.1
   H(+) + [Dihydrolipoyllysine-residue acetyltransferase] S-acetyldihydrolipoyllysine + Thiamine diphosphate ⇌ 2-Hydroxyethyl-ThPP + Enzyme N6-(lipoyl)lysine  (intracellular)
   Genes: Pnec_1088 or Pnec_0996 or Pnec_1086 or Pnec_1087

8. pyruvate:thiamin diphosphate acetaldehydetransferase (decarboxylating) (MNXR59103_i), EC 1.2.4.1, 2.2.1.6, 4.1.1.1
   H(+) + H(+) + pyruvate + Thiamine diphosphate ⇌ CO(2) + 2-Hydroxyethyl-ThPP  (intracellular)
   Genes: Pnec_1088 or Pnec_0337 or Pnec_0810 or Pnec_0811 or Pnec_0996 or Pnec_1086 or Pnec_1087

9. GTP:oxaloacetate carboxy-lyase (adding GTP;phosphoenolpyruvate-forming) (MNXR55831_i), EC 4.1.1.32
   H(+) + oxaloacetate + GTP ⇌ CO(2) + GDP(2-) + phosphoenolpyruvate  (intracellular)
   Genes: Pnec_1782

10. ITP:oxaloacetate carboxy-lyase (adding ITP; phosphoenolpyruvate-forming) (MNXR57656_i), EC 4.1.1.32, 4.1.1.49
   H(+) + CO(2) + phosphoenolpyruvate + IDP ⇌ ITP(3-) + oxaloacetate  (intracellular)
   Genes: Pnec_1782

11. ATP:oxaloacetate carboxy-lyase (transphosphorylating;phosphoenolpyruvate-forming) (MNXR4383_i), EC 4.1.1.49
   CO(2) + ADP + phosphoenolpyruvate ⇌ ATP + oxaloacetate  (intracellular)
   Genes: Pnec_1782

12. pyruvate:ferredoxin 2-oxidoreductase (CoA-acetylating) (MNXR56605_i), EC 1.2.7.-, 1.2.7.1
   H(+) + CO(2) + reduced ferredoxin + acetyl-CoA(4-) ⇌ CoA + oxidized ferredoxin + pyruvate  (intracellular)
   Genes: Pnec_0996 or Pnec_1086 or Pnec_1087 or Pnec_1088

13. ATP:pyruvate 2-O-phosphotransferase (MNXR4545_i), EC 2.7.1.40
   pyruvate + ATP ⇌ H(+) + ADP + phosphoenolpyruvate  (intracellular)
   Genes: Pnec_1531 or Pnec_0662

14. 2-phospho-D-glycerate hydro-lyase (phosphoenolpyruvate-forming) (MNXR1898_i), EC 4.2.1.11
   H2O + phosphoenolpyruvate ⇌ 2-phospho-D-glycerate  (intracellular)
   Genes: Pnec_0897

15. 2-Phospho-D-glycerate 2,3-phosphomutase (MNXR4195_i), EC 5.4.2.1, 5.4.2.4
   3-phospho-D-glycerate ⇌ 2-phospho-D-glycerate  (intracellular)
   Genes: Pnec_1653

16. D-Fructose-1,6-bisphosphate 1-phosphohydrolase (MNXR39683_i), EC 3.1.3.11
   H2O + D-fructofuranose 1,6-bisphosphate(4-) ⇌ beta-D-fructofuranose 6-phosphate(2-) + phosphate  (intracellular)
   Genes: Pnec_1187

17. alpha-D-Glucose 6-phosphate ketol-isomerase (MNXR35757_i), EC 5.3.1.9
   beta-D-fructofuranose 6-phosphate(2-) ⇌ alpha-D-glucose 6-phosphate(2-)  (intracellular)
   Genes: Pnec_0782

18. alpha-D-Glucose 1-phosphate 1,6-phosphomutase (MNXR34277_i), EC 5.4.2.10, 5.4.2.2, 5.4.2.5, 5.4.2.6, 5.4.2.8
   alpha-D-glucose 6-phosphate(2-) ⇌ alpha-D-glucose 1-phosphate(2-)  (intracellular)
   Genes: Pnec_0781

19. alpha-D-Glucose 6-phosphate ketol-isomerase (MNXR6501_i), EC 5.1.3.15, 5.3.1.9
   alpha-D-glucose 6-phosphate(2-) ⇌ beta-D-glucose 6-phosphate(2-)  (intracellular)
   Genes: Pnec_0782

20. D-glucose-6-phosphate aldose-ketose-isomerase (MNXR31472_i), EC 5.3.1.9
   beta-D-fructofuranose 6-phosphate(2-) ⇌ beta-D-glucose 6-phosphate(2-)  (intracellular)
   Genes: Pnec_0782

21. ATP:D-fructose-6-phosphate 1-phosphotransferase (MNXR39694_i), EC 2.7.1.11
   H(+) + D-fructofuranose 1,6-bisphosphate(4-) + ADP ⇌ ATP + beta-D-fructofuranose 6-phosphate(2-)  (intracellular)
   Genes: Pnec_1187

22. ADP:D-fructose-6-phosphate 1-phosphotransferase (MNXR39702_i), EC 2.7.1.146
   H(+) + AMP + D-fructofuranose 1,6-bisphosphate(4-) ⇌ ADP + beta-D-fructofuranose 6-phosphate(2-)  (intracellular)
   Genes: Pnec_1187

23. ATP:3-phospho-D-glycerate 1-phosphotransferase (MNXR4189_i), EC 2.7.2.3
   3-phosphonato-D-glyceroyl phosphate(4-) + ADP ⇌ 3-phospho-D-glycerate + ATP  (intracellular)
   Genes: Pnec_1532

24. Acetate:CoA ligase (AMP-forming) (MNXR453_i), EC 6.2.1.1
   diphosphate(3-) + AMP + acetyl-CoA(4-) ⇌ CoA + acetate + ATP  (intracellular)
   Genes: Pnec_0756

25. Acetate:CoA ligase (ADP-forming) (MNXR9724_i), EC 6.2.1.13
   CoA + acetate + ATP ⇌ acetyl-CoA(4-) + ADP + phosphate  (intracellular)
   Genes: Pnec_0756